heterolactic fermentation in an organism or community that the file does not name
Subsystem of SRR22360836_bin.1 (ParkinsonLab/Chicken_microbiome), a genome-scale metabolic model of an organism or community that the file does not name. It holds 12 reactions and 8 genes.

1. acetyl-CoA:phosphate acetyltransferase, EC 2.3.1.8
   Phosphate + Acetyl-CoA ⇌ CoA + Acetylphosphate  (cytosol)
   Genes: k141_54615_12308_11319

2. 2-phospho-D-glycerate hydro-lyase (phosphoenolpyruvate-forming), EC 4.2.1.11
   2-Phospho-D-glycerate ⇌ H2O + Phosphoenolpyruvate  (cytosol)
   Genes: k141_17276_4933_6225

3. (R)-Lactate:NAD+ oxidoreductase, EC 1.1.1.28
   NAD + D-Lactate ⇌ H+ + Pyruvate + NADH  (cytosol)
   Genes: k141_88284_4732_5715

4. D-glucose-6-phosphate aldose-ketose-isomerase, EC 5.3.1.9
   D-glucose-6-phosphate ⇌ D-fructose-6-phosphate  (cytosol)
   Genes: k141_91574_9779_11080

5. beta-D-Glucose 6-phosphate ketol-isomerase, EC 5.3.1.9
   beta-D-Glucose 6-phosphate ⇌ D-fructose-6-phosphate  (cytosol)
   Genes: k141_91574_9779_11080

6. Glycerol:NAD+ oxidoreductase, EC 1.1.1.21, 1.1.1.139
   NAD + Glycerol ⇌ H+ + NADH + D-Glyceraldehyde  (cytosol)
   Genes: k141_20385_10954_10166

7. D-Glyceraldehyde-3-phosphate:NAD+ oxidoreductase(phosphorylating), EC 1.2.1.12
   Phosphate + NAD + Glyceraldehyde3-phosphate ⇌ H+ + NADH + 1,3-Bisphospho-D-glycerate  (cytosol)
   Genes: k141_96250_17219_18208

8. ATP:3-phospho-D-glycerate 1-phosphotransferase, EC 2.7.2.3
   ATP + 3-Phosphoglycerate ⇌ ADP + 1,3-Bisphospho-D-glycerate  (cytosol)
   Genes: k141_17276_13_1101

9. 2-Phospho-D-glycerate 2,3-phosphomutase, EC 5.4.2.12
   2-Phospho-D-glycerate ⇌ 3-Phosphoglycerate  (cytosol)
   Genes: k141_17276_2446_3975

10. alpha-D-Glucose 6-phosphate ketol-isomerase, EC 5.3.1.9
   D-glucose-6-phosphate ⇌ beta-D-Glucose 6-phosphate  (cytosol)
   Genes: k141_91574_9779_11080

11. 3-Phospho-D-erythronate hydro-lyase, EC 4.2.1.11
   3-Phospho-D-erythronate ⇌ H2O + Phosphoenol-4-deoxy-3-tetrulosonate  (cytosol)
   Genes: k141_17276_4933_6225

12. alpha-D-Glucose 6-phosphate ketol-isomerase, EC 5.3.1.9
   6-O-phosphonato-alpha-D-glucopyranose ⇌ 6-O-phosphonato-beta-D-fructofuranose  (cytosol)
   Genes: k141_91574_9779_11080

Genes: k141_54615_12308_11319, k141_17276_4933_6225, k141_88284_4732_5715, k141_91574_9779_11080, k141_20385_10954_10166, k141_96250_17219_18208, k141_17276_13_1101, k141_17276_2446_3975